Phenylalanine, tyrosine and tryptophan biosynthesis in an organism or community that the file does not name
Subsystem of BPE_RA5 (Devlin-Moyer/macaw), a genome-scale metabolic model of an organism or community that the file does not name. It holds 20 reactions and 21 genes.

reaction | equation | compartment | EC | gene rule | PMID
R00691: L-arogenate hydro-lyase (decarboxylating; L-phenylalanine-forming) | L-Arogenate => H2O + CO2 + L-Phenylalanine | system | 4.2.1.51, 4.2.1.91 | BP1852 or BP1364 or BP0946 or BP2318 | -
R00732: L-arogenate:NAD+ oxidoreductase | NAD+ + L-Arogenate <=> NADH + CO2 + H+ + L-Tyrosine | system | 1.3.1.43, 1.3.1.79 | BP0947 | -
R01073: N-(5-Phospho-D-ribosyl)anthranilate:pyrophosphate phosphoribosyl-transferase | Diphosphate + N-(5-Phospho-D-ribosyl)anthranilate <=> Anthranilate + 5-Phospho-alpha-D-ribose 1-diphosphate | system | 2.4.2.18 | BP3262 or BP3263 | -
R00985: chorismate pyruvate-lyase (amino-accepting; anthranilate-forming) | Ammonia + Chorismate <=> H2O + Pyruvate + Anthranilate | system | 4.1.3.27 | BP3262 or BP3264 or BP3263 | -
R00986: Chorismate pyruvate-lyase (amino-accepting) | L-Glutamine + Chorismate <=> Pyruvate + L-Glutamate + Anthranilate | system | 4.1.3.27 | BP3262 or BP3264 or BP3263 | -
R01731: L-arogenate:2-oxoglutarate aminotransferase | Oxaloacetate + L-Arogenate <=> L-Aspartate + Prephenate | system | 2.6.1.57, 2.6.1.78 | BP1795 or BP2858 | -
R01373: prephenate hydro-lyase (decarboxylating; phenylpyruvate-forming) | Prephenate <=> H2O + CO2 + Phenylpyruvate | system | 4.2.1.51, 4.2.1.91 | BP1852 or BP1364 or BP0946 or BP2318 | -
R01715: Chorismate pyruvatemutase | Chorismate <=> Prephenate | system | 5.4.99.5 | BP0946 or BP2318 | -
R01728: Prephenate:NAD+ oxidoreductase(decarboxylating) | NAD+ + Prephenate <=> NADH + CO2 + H+ + 3-(4-Hydroxyphenyl)pyruvate | system | 1.3.1.12 | BP0947 | -
R01826: Phosphoenolpyruvate:D-erythrose-4-phosphate C-(1-carboxyvinyl)transferase (phosphate hydrolysing, 2-carboxy-2-oxoethyl-forming) | H2O + Phosphoenolpyruvate + D-Erythrose 4-phosphate <=> Orthophosphate + 2-Dehydro-3-deoxy-D-arabino-heptonate 7-phosphate | system | 2.5.1.54 | BP2908 | -
R03083: 2-Dehydro-3-deoxy-D-arabino-heptonate 7-phosphate phosphate-lyase (cyclyzing) | 2-Dehydro-3-deoxy-D-arabino-heptonate 7-phosphate <=> Orthophosphate + 3-Dehydroquinate | system | 4.2.3.4 | BP3656 or BP3657 | -
R03084: 3-Dehydroquinate hydro-lyase | 3-Dehydroquinate <=> H2O + 3-Dehydroshikimate | system | 4.2.1.10 | BP2998 | -
R02413: Shikimate:NADP+ 3-oxidoreductase | NADP+ + Shikimate <=> NADPH + H+ + 3-Dehydroshikimate | system | 1.1.1.25, 1.1.1.282 | BP3004 | -
R02412: ATP:shikimate 3-phosphotransferase | ATP + Shikimate <=> ADP + Shikimate 3-phosphate | system | 2.7.1.71 | BP3656 or BP3657 | -
R03460: Phosphoenolpyruvate:3-phosphoshikimate 5-O-(1-carboxyvinyl)-transferase | Phosphoenolpyruvate + Shikimate 3-phosphate <=> Orthophosphate + 5-O-(1-Carboxyvinyl)-3-phosphoshikimate | system | 2.5.1.19 | BP0948 | -
R01714: 5-O-(1-Carboxyvinyl)-3-phosphoshikimate phosphate-lyase (chorismate-forming) | 5-O-(1-Carboxyvinyl)-3-phosphoshikimate <=> Orthophosphate + Chorismate | system | 4.2.3.5 | BP1462 | -
R03509: N-(5-Phospho-beta-D-ribosyl)anthranilate ketol-isomerase | N-(5-Phospho-D-ribosyl)anthranilate <=> 1-(2-Carboxyphenylamino)-1-deoxy-D-ribulose 5-phosphate | system | 5.3.1.24 | BP1490 | -
R03508: 1-(2-Carboxyphenylamino)-1-deoxy-D-ribulose-5-phosphate carboxy-lyase(cyclizing) | 1-(2-Carboxyphenylamino)-1-deoxy-D-ribulose 5-phosphate <=> H2O + CO2 + Indoleglycerol phosphate | system | 4.1.1.48 | BP3261 | -
R02340: (1S,2R)-1-C-(indol-3-yl)glycerol 3-phosphate D-glyceraldehyde-3-phosphate-lyase | Indoleglycerol phosphate <=> D-Glyceraldehyde 3-phosphate + Indole | system | 4.1.2.8, 4.2.1.20 | BP3590 or BP3589 | -
R00674: L-serine hydro-lyase (adding indole; L-tryptophan-forming) | L-Serine + Indole <=> H2O + L-Tryptophan | system | 4.2.1.20, 4.2.1.122 | BP3590 or BP3589 | -

Genes: BP3590, BP3589, BP1852, BP1364, BP0946, BP2318, BP0947, BP3262, BP3264, BP3263, BP1462, BP1795, BP2858, BP2908, BP3656, BP3657, BP3004, BP2998, BP0948, BP3261, BP1490